Cardiolipin Biosynthesis CL(16:1(9Z)/18:0/18:0/18:2(9Z,12Z)) (SMP0084012, PW085030)

Organism: Caenorhabditis elegans
Category: Metabolite Pathway / Metabolic

Description
Cardiolipin (CL) is an important component of the inner mitochondrial membrane where it constitutes about 20% of the total lipid composition. It is essential for the optimal function of numerous enzymes that are involved in mitochondrial energy metabolism (Wikipedia). Cardiolipin biosynthesis occurs mainly in the mitochondria, but there also exists an alternative synthesis route for CDP-diacylglycerol that takes place in the endoplasmic reticulum. This second route may supplement this pathway. All membrane-localized enzymes are coloured dark green in the image. First, dihydroxyacetone phosphate (or glycerone phosphate) from glycolysis is used by the cytosolic enzyme glycerol-3-phosphate dehydrogenase [NAD(+)] to synthesize sn-glycerol 3-phosphate. Second, the mitochondrial outer membrane enzyme glycerol-3-phosphate acyltransferase esterifies an acyl-group to the sn-1 position of sn-glycerol 3-phosphate to form 1-acyl-sn-glycerol 3-phosphate (lysophosphatidic acid or LPA). Third, the enzyme 1-acyl-sn-glycerol-3-phosphate acyltransferase converts LPA into phosphatidic acid (PA or 1,2-diacyl-sn-glycerol 3-phosphate) by esterifying an acyl-group to the sn-2 position of the glycerol backbone. PA is then transferred to the inner mitochondrial membrane to continue cardiolipin synthesis. Fourth, magnesium-dependent phosphatidate cytidylyltransferase catalyzes the conversion of PA into CDP-diacylglycerol. Fifth, CDP-diacylglycerol--glycerol-3-phosphate 3-phosphatidyltransferase synthesizes phosphatidylglycerophosphate (PGP). Sixth, phosphatidylglycerophosphatase and protein-tyrosine phosphatase dephosphorylates PGP to form phosphatidylglycerol (PG). Last, cardiolipin synthase catalyzes the synthesis of cardiolipin by transferring a phosphatidyl group from a second CDP-diacylglycerol to PG.

Proteins
Probable glycerol-3-phosphate dehydrogenase 2 (gpdh-2, P34517); Probable cardiolipin synthase (CMP-forming) (crls-1, O01916); Uncharacterized protein (F13D11.3, Q19388); CDP-diacylglycerol--glycerol-3-phosphate 3-phosphatidyltransferase (pgs-1, Q9BL79); Phosphatidate cytidylyltransferase (cdgs-1, P53439); Putative 1-acyl-sn-glycerol-3-phosphate acyltransferase acl-1 (acl-1, Q93841); Probable glycerol-3-phosphate acyltransferase, mitochondrial (acl-6, Q22949)

Metabolites
CDP-DG(16:1(9Z)/18:0); CDP-DG(18:0/18:2(9Z,12Z)); CL(16:1(9Z)/18:0/18:0/18:2(9Z,12Z)); Coenzyme A; Cytidine monophosphate; Cytidine triphosphate; Dihydroxyacetone phosphate; Glycerol 3-phosphate; Hydrogen Ion; LPA(16:1(9Z)/0:0); NAD; NADH; PA(16:1(9Z)/18:0); PG(16:1(9Z)/18:0); PGP(16:1(9Z)/18:0); Palmitoleyl-CoA; Phosphate; Pyrophosphate; Stearoyl-CoA; Water

Steps
1. NADH + Dihydroxyacetone phosphate + Hydrogen Ion => NAD + Glycerol 3-phosphate; catalysed by Glycerol-3-phosphate dehydrogenase [NAD(+)], cytoplasmic (gpdh-2)
2. Palmitoleyl-CoA + Glycerol 3-phosphate => Coenzyme A + LPA(16:1(9Z)/0:0); catalysed by Probable glycerol-3-phosphate acyltransferase, mitochondrial (acl-6)
3. Stearoyl-CoA + LPA(16:1(9Z)/0:0) => Coenzyme A + PA(16:1(9Z)/18:0); catalysed by Putative 1-acyl-sn-glycerol-3-phosphate acyltransferase acl-1 (acl-1)
4. Transport: PA(16:1(9Z)/18:0) [Mitochondrial Outer Membrane] => PA(16:1(9Z)/18:0) [Mitochondrial Inner Membrane]
5. PA(16:1(9Z)/18:0) + Cytidine triphosphate => Pyrophosphate + CDP-DG(16:1(9Z)/18:0); catalysed by Phosphatidate cytidylyltransferase (cdgs-1); EC 2.7.7.41
6. CDP-DG(16:1(9Z)/18:0) + Glycerol 3-phosphate => PGP(16:1(9Z)/18:0) + Cytidine monophosphate; catalysed by CDP-diacylglycerol--glycerol-3-phosphate 3-phosphatidyltransferase (pgs-1); EC 2.7.8.5
7. PGP(16:1(9Z)/18:0) + Water => PG(16:1(9Z)/18:0) + Phosphate; catalysed by Uncharacterized protein (F13D11.3)
8. CDP-DG(18:0/18:2(9Z,12Z)) + PG(16:1(9Z)/18:0) => Cytidine monophosphate + CL(16:1(9Z)/18:0/18:0/18:2(9Z,12Z)); catalysed by Probable cardiolipin synthase (CMP-forming) (crls-1)

Linked pathways
Glycolysis via Dihydroxyacetone phosphate

References
PMID 22409430, PMID 28978773, PMID 26121959, PMID 7906398, PMID 9851916, PMID 24449268